Pathway: Carbon metabolism - Thermotoga petrophila RKU-10
KEGG pathway tnp01200
Organism: Thermotoga petrophila RKU-10 (Prokaryotes > Bacteria > Thermotogota > Thermotoga)
Derived from the reference map by orthology, which does not show that the pathway is active here.
Class: Pathway map

Pentose phosphate pathway (Pentose phosphate cycle) (module M00004, complete in this genome):
1. beta-D-Glucose 6-phosphate => D-Glucono-1,5-lactone 6-phosphate. beta-D-Glucose 6-phosphate + NADP+ <=> D-Glucono-1,5-lactone 6-phosphate + NADPH + H+ (R02736, EC 1.1.1.363, 1.1.1.49). Catalysed by glucose-6-phosphate 1-dehydrogenase: Tnap_1615. Alternatively: beta-D-Glucose 6-phosphate + NAD+ <=> D-Glucono-1,5-lactone 6-phosphate + NADH + H+ (R10907, EC 1.1.1.363). Catalysed by glucose-6-phosphate 1-dehydrogenase: Tnap_1615.
2. D-Glucono-1,5-lactone 6-phosphate => 6-Phospho-D-gluconate. D-Glucono-1,5-lactone 6-phosphate + H2O <=> 6-Phospho-D-gluconate (R02035, EC 3.1.1.31). Catalysed by 6-phosphogluconolactonase: Tnap_1616.
3. 6-Phospho-D-gluconate => D-Ribulose 5-phosphate. 6-Phospho-D-gluconate + NADP+ <=> D-Ribulose 5-phosphate + CO2 + NADPH + H+ (R01528, EC 1.1.1.44). Catalysed by 6-phosphogluconate dehydrogenase: Tnap_0220. Alternatively: 6-Phospho-D-gluconate + NAD+ <=> D-Ribulose 5-phosphate + CO2 + NADH + H+ (R10221, EC 1.1.1.343). Catalysed by 6-phosphogluconate dehydrogenase: Tnap_0220.
4. D-Ribulose 5-phosphate <=> D-Xylulose 5-phosphate (R01529, EC 5.1.3.1). Catalysed by ribulose-phosphate 3-epimerase: Tnap_1088.
5. From the product of step 3: D-Ribulose 5-phosphate <=> D-Ribose 5-phosphate. D-Ribose 5-phosphate <=> D-Ribulose 5-phosphate (R01056, EC 5.3.1.6). Catalysed by ribose 5-phosphate isomerase B: Tnap_1687.
6. D-Ribose 5-phosphate + D-Xylulose 5-phosphate <=> Sedoheptulose 7-phosphate + D-Glyceraldehyde 3-phosphate. Sedoheptulose 7-phosphate + D-Glyceraldehyde 3-phosphate <=> D-Ribose 5-phosphate + D-Xylulose 5-phosphate (R01641, EC 2.2.1.1). Catalysed by transketolase: Tnap_1052.
7. Sedoheptulose 7-phosphate + D-Glyceraldehyde 3-phosphate <=> D-Erythrose 4-phosphate + D-Fructose 6-phosphate (R08575, EC 2.2.1.2). Catalysed by transaldolase: Tnap_0933.
8. D-Erythrose 4-phosphate + D-Xylulose 5-phosphate <=> D-Fructose 6-phosphate + D-Glyceraldehyde 3-phosphate. D-Fructose 6-phosphate + D-Glyceraldehyde 3-phosphate <=> D-Erythrose 4-phosphate + D-Xylulose 5-phosphate (R01067, EC 2.2.1.1). Catalysed by transketolase: Tnap_1052.
9. D-Fructose 6-phosphate <=> alpha-D-Glucose 6-phosphate. alpha-D-Glucose 6-phosphate <=> D-Fructose 6-phosphate (R13199, EC 5.3.1.9). Catalysed by glucose-6-phosphate isomerase: Tnap_1418.
10. alpha-D-Glucose 6-phosphate <=> beta-D-Glucose 6-phosphate (R02739, EC 5.3.1.9). Catalysed by glucose-6-phosphate isomerase: Tnap_1418.

Glycolysis (Embden-Meyerhof pathway), glucose => pyruvate (module M00001, complete in this genome):
1. alpha-D-Glucose => alpha-D-Glucose 6-phosphate. ATP + alpha-D-Glucose <=> ADP + alpha-D-Glucose 6-phosphate (R01786, EC 2.7.1.2). Catalysed by glucokinase: Tnap_1340.
2. alpha-D-Glucose 6-phosphate <=> D-Fructose 6-phosphate. Reaction R13199 (Tnap_1418), as in step 9 of module M00004.
3. D-Fructose 6-phosphate => D-Fructose 1,6-bisphosphate. ATP + D-Fructose 6-phosphate <=> ADP + D-Fructose 1,6-bisphosphate (R00756, EC 2.7.1.11). Catalysed by 6-phosphofructokinase 1: Tnap_0839; ATP-dependent phosphofructokinase / diphosphate-dependent phosphofructokinase: Tnap_0921.
4. D-Fructose 1,6-bisphosphate <=> Glycerone phosphate + D-Glyceraldehyde 3-phosphate (R01068, EC 4.1.2.13). Catalysed by fructose-bisphosphate aldolase, class II: Tnap_0903; fructose-bisphosphate aldolase, class I: Tnap_0944.
5. Glycerone phosphate <=> D-Glyceraldehyde 3-phosphate. D-Glyceraldehyde 3-phosphate <=> Glycerone phosphate (R01015, EC 5.3.1.1). Catalysed by triosephosphate isomerase (TIM): Tnap_0486.
6. D-Glyceraldehyde 3-phosphate <=> 3-Phospho-D-glyceroyl phosphate. D-Glyceraldehyde 3-phosphate + Orthophosphate + NAD+ <=> 3-Phospho-D-glyceroyl phosphate + NADH + H+ (R01061, EC 1.2.1.12). Catalysed by glyceraldehyde 3-phosphate dehydrogenase (phosphorylating): Tnap_0484.
7. 3-Phospho-D-glyceroyl phosphate <=> 3-Phospho-D-glycerate. ATP + 3-Phospho-D-glycerate <=> ADP + 3-Phospho-D-glyceroyl phosphate (R01512, EC 2.7.2.3). Catalysed by phosphoglycerate kinase: Tnap_0485.
8. 3-Phospho-D-glycerate <=> 2-Phospho-D-glycerate. 2-Phospho-D-glycerate <=> 3-Phospho-D-glycerate (R01518, EC 5.4.2.12). Catalysed by 2,3-bisphosphoglycerate-independent phosphoglycerate mutase: Tnap_1040.
9. 2-Phospho-D-glycerate <=> Phosphoenolpyruvate. 2-Phospho-D-glycerate <=> Phosphoenolpyruvate + H2O (R00658, EC 4.2.1.11). Catalysed by enolase 1/2/3: Tnap_0050.
10. Phosphoenolpyruvate => Pyruvate. ATP + Pyruvate <=> ADP + Phosphoenolpyruvate (R00200, EC 2.7.1.40). Catalysed by pyruvate kinase: Tnap_0838.

Glycine cleavage system (module M00621, complete in this genome):
1. Glycine + Lipoylprotein <=> [Protein]-S8-aminomethyldihydrolipoyllysine + CO2 (R03425, EC 1.4.4.2). Catalysed by glycine cleavage system P protein (glycine dehydrogenase) subunit 1: Tnap_0843; glycine cleavage system P protein (glycine dehydrogenase) subunit 2: Tnap_0844.
2. [Protein]-S8-aminomethyldihydrolipoyllysine + Tetrahydrofolate <=> Dihydrolipoylprotein + 5,10-Methylenetetrahydrofolate + Ammonia (R04125, EC 2.1.2.10). Catalysed by glycine cleavage system T protein (aminomethyltransferase): Tnap_0841.
3. Dihydrolipoylprotein => Lipoylprotein. Dihydrolipoylprotein + NAD+ <=> Lipoylprotein + NADH + H+ (R03815, EC 1.8.1.4). Catalysed by dihydrolipoyl dehydrogenase: Tnap_0180.
4. From the substrate of step 2: Glycine + Tetrahydrofolate => Ammonia + 5,10-Methylenetetrahydrofolate. Glycine + Tetrahydrofolate + NAD+ <=> 5,10-Methylenetetrahydrofolate + Ammonia + CO2 + NADH + H+ (R01221, EC 1.4.1.27). Catalysed by glycine cleavage system P protein (glycine dehydrogenase) subunit 1: Tnap_0843; glycine cleavage system P protein (glycine dehydrogenase) subunit 2: Tnap_0844; dihydrolipoyl dehydrogenase: Tnap_0180; glycine cleavage system T protein (aminomethyltransferase): Tnap_0841; glycine cleavage system H protein: Tnap_0842.

Cysteine biosynthesis, serine => cysteine (module M00021, complete in this genome):
1. L-Serine => O-Acetyl-L-serine. L-Serine + Acetyl-CoA <=> O-Acetyl-L-serine + CoA (R00586, EC 2.3.1.30). Catalysed by serine O-acetyltransferase: Tnap_0462.
2. O-Acetyl-L-serine + Hydrogen sulfide => L-Cysteine. O-Acetyl-L-serine + Hydrogen sulfide <=> L-Cysteine + Acetate (R00897, EC 2.5.1.47). Catalysed by cysteine synthase: Tnap_0461.

Phosphate acetyltransferase-acetate kinase pathway, acetyl-CoA => acetate (module M00579, complete in this genome):
1. Acetyl-CoA <=> Acetyl phosphate. Acetyl-CoA + Orthophosphate <=> CoA + Acetyl phosphate (R00230, EC 2.3.1.8). Catalysed by phosphate acetyltransferase: Tnap_1635; putative phosphotransacetylase: Tnap_0170.
2. Acetyl phosphate <=> Acetate. ATP + Acetate <=> ADP + Acetyl phosphate (R00315, EC 2.7.2.1). Catalysed by acetate kinase: Tnap_0904.

Semi-phosphorylative Entner-Doudoroff pathway, gluconate => glycerate-3P (module M00308, partly present):
1. D-Gluconic acid => 2-Dehydro-3-deoxy-D-gluconate. Reaction R01538. No gene is listed for this step.
2. 2-Dehydro-3-deoxy-D-gluconate => 2-Dehydro-3-deoxy-6-phospho-D-gluconate. ATP + 2-Dehydro-3-deoxy-D-gluconate <=> ADP + 2-Dehydro-3-deoxy-6-phospho-D-gluconate (R01541, EC 2.7.1.45). Catalysed by 2-dehydro-3-deoxygluconokinase: Tnap_0697.
3. 2-Dehydro-3-deoxy-6-phospho-D-gluconate <=> D-Glyceraldehyde 3-phosphate + Pyruvate (R05605, EC 4.1.2.14). Catalysed by 2-dehydro-3-deoxyphosphogluconate aldolase / (4S)-4-hydroxy-2-oxoglutarate aldolase: Tnap_0696.
4. D-Glyceraldehyde 3-phosphate <=> 3-Phospho-D-glyceroyl phosphate. Reaction R01061 (Tnap_0484), as in step 6 of module M00001.
5. 3-Phospho-D-glyceroyl phosphate <=> 3-Phospho-D-glycerate. Reaction R01512 (Tnap_0485), as in step 7 of module M00001.

Serine biosynthesis, glycerate-3P => serine (module M00020, partly present):
1. 3-Phospho-D-glycerate => 3-Phosphonooxypyruvate. 3-Phospho-D-glycerate + NAD+ <=> 3-Phosphonooxypyruvate + NADH + H+ (R01513, EC 1.1.1.95). Catalysed by D-3-phosphoglycerate dehydrogenase / 2-oxoglutarate reductase: Tnap_0963.
2. 3-Phosphonooxypyruvate => O-Phospho-L-serine. Reaction R04173. No gene is listed for this step.
3. O-Phospho-L-serine => L-Serine. O-Phospho-L-serine + H2O <=> L-Serine + Orthophosphate (R00582, EC 3.1.3.3). Catalysed by phosphoserine phosphatase: Tnap_1429.

Citrate cycle, first carbon oxidation, oxaloacetate => 2-oxoglutarate (module M00010, partly present):
1. Oxaloacetate + Acetyl-CoA <=> Citrate. Citrate + CoA <=> Acetyl-CoA + H2O + Oxaloacetate (R00351, EC 2.3.3.1, 2.3.3.5). Catalysed by citrate synthase: Tnap_0922.
2. Citrate => Isocitrate. Reaction R01325 then R01900 or R01324. No gene is listed for this step.
3. Isocitrate => 2-Oxoglutarate. Isocitrate + NADP+ <=> Oxalosuccinate + NADPH + H+ (R01899, EC 1.1.1.42). Catalysed by isocitrate dehydrogenase: Tnap_1622. Then: Oxalosuccinate <=> 2-Oxoglutarate + CO2 (R00268, EC 1.1.1.42). Catalysed by isocitrate dehydrogenase: Tnap_1622. Alternatively: Isocitrate + NADP+ <=> 2-Oxoglutarate + CO2 + NADPH + H+ (R00267, EC 1.1.1.42). Catalysed by isocitrate dehydrogenase: Tnap_1622.

Further reactions:
Fumarate <=> (S)-Malate. (S)-Malate <=> Fumarate + H2O (R01082, EC 4.2.1.2). Catalysed by fumarate hydratase subunit alpha: Tnap_0320; fumarate hydratase subunit beta: Tnap_0321.
Acetyl-CoA <=> Pyruvate. 2 Reduced ferredoxin + Acetyl-CoA + CO2 + 2 H+ <=> 2 Oxidized ferredoxin + Pyruvate + CoA (R01196, EC 1.2.7.1, 1.2.7.11). Catalysed by pyruvate ferredoxin oxidoreductase alpha subunit: Tnap_0648; pyruvate ferredoxin oxidoreductase beta subunit: Tnap_0649; pyruvate ferredoxin oxidoreductase delta subunit: Tnap_0647; pyruvate ferredoxin oxidoreductase gamma subunit: Tnap_0646; 2-oxoglutarate/2-oxoacid ferredoxin oxidoreductase subunit alpha: Tnap_0049, Tnap_1056, Tnap_1605; 2-oxoglutarate/2-oxoacid ferredoxin oxidoreductase subunit beta: Tnap_0197, Tnap_1055, Tnap_1604.
D-Erythrose 4-phosphate + Glycerone phosphate => Sedoheptulose 1,7-bisphosphate. Sedoheptulose 1,7-bisphosphate <=> Glycerone phosphate + D-Erythrose 4-phosphate (R01829, EC 4.1.2.13). Catalysed by fructose-bisphosphate aldolase, class II: Tnap_0903; fructose-bisphosphate aldolase, class I: Tnap_0944.
Pyruvate => Phosphoenolpyruvate. ATP + Pyruvate + Orthophosphate <=> AMP + Phosphoenolpyruvate + Diphosphate (R00206, EC 2.7.9.1). Catalysed by pyruvate, orthophosphate dikinase: Tnap_0902.
Succinyl-CoA <=> 2-Oxoglutarate. 2 Reduced ferredoxin + Succinyl-CoA + CO2 + 2 H+ <=> 2 Oxidized ferredoxin + 2-Oxoglutarate + CoA (R01197, EC 1.2.7.11, 1.2.7.3). Catalysed by 2-oxoglutarate/2-oxoacid ferredoxin oxidoreductase subunit alpha: Tnap_0049, Tnap_1056, Tnap_1605; 2-oxoglutarate/2-oxoacid ferredoxin oxidoreductase subunit beta: Tnap_0197, Tnap_1055, Tnap_1604; 2-oxoglutarate ferredoxin oxidoreductase subunit delta: Tnap_0048, Tnap_1057; 2-oxoglutarate ferredoxin oxidoreductase subunit gamma: Tnap_0198, Tnap_1054.
Glycine => L-Serine. 5,10-Methylenetetrahydrofolate + Glycine + H2O <=> Tetrahydrofolate + L-Serine (R00945, EC 2.1.2.1). Catalysed by glycine hydroxymethyltransferase: Tnap_0518.
D-Glycerate => 2-Phospho-D-glycerate. D-Glycerate + ATP <=> 2-Phospho-D-glycerate + ADP (R08572, EC 2.7.1.165). Catalysed by glycerate 2-kinase: Tnap_1223.
(S)-Malate <=> Pyruvate. (S)-Malate + NAD+ <=> Pyruvate + CO2 + NADH + H+ (R00214, EC 1.1.1.38). Catalysed by malate dehydrogenase (oxaloacetate-decarboxylating): Tnap_0322.
CO2 <=> CO. CO + H2O + 2 Oxidized ferredoxin <=> CO2 + 2 Reduced ferredoxin + 2 H+ (R07157, EC 1.2.7.4). Catalysed by anaerobic carbon-monoxide dehydrogenase iron sulfur subunit: Tnap_0188.
Formate + Tetrahydrofolate => 10-Formyltetrahydrofolate. Tetrahydrofolate + Formate + ATP <=> ADP + Orthophosphate + 10-Formyltetrahydrofolate (R00943, EC 6.3.4.3). Catalysed by formate--tetrahydrofolate ligase: Tnap_1048.
10-Formyltetrahydrofolate => 5,10-Methenyltetrahydrofolate. 5,10-Methenyltetrahydrofolate + H2O <=> 10-Formyltetrahydrofolate + H+ (R01655, EC 3.5.4.9). Catalysed by methylenetetrahydrofolate dehydrogenase (NADP+) / methenyltetrahydrofolate cyclohydrolase: Tnap_1047.
5,10-Methenyltetrahydrofolate => 5,10-Methylenetetrahydrofolate. 5,10-Methylenetetrahydrofolate + NADP+ <=> 5,10-Methenyltetrahydrofolate + NADPH (R01220, EC 1.5.1.5). Catalysed by methylenetetrahydrofolate dehydrogenase (NADP+) / methenyltetrahydrofolate cyclohydrolase: Tnap_1047.
D-Ribose 5-phosphate <=> 5-Phospho-alpha-D-ribose 1-diphosphate. ATP + D-Ribose 5-phosphate <=> AMP + 5-Phospho-alpha-D-ribose 1-diphosphate (R01049, EC 2.7.6.1). Catalysed by ribose-phosphate pyrophosphokinase: Tnap_1178.
2-Oxoglutarate <=> L-Glutamate. L-Glutamate + NADP+ + H2O <=> 2-Oxoglutarate + Ammonia + NADPH + H+ (R00248, EC 1.4.1.3). Catalysed by glutamate dehydrogenase (NAD(P)+): Tnap_1745.
Pyruvate => Acetyl-CoA. Pyruvate + CoA + NAD+ <=> Acetyl-CoA + CO2 + NADH + H+ (R00209, EC 1.2.1.104). Catalysed by dihydrolipoyl dehydrogenase: Tnap_0180.
2-Oxoglutarate => Succinyl-CoA. 2-Oxoglutarate + CoA + NAD+ <=> Succinyl-CoA + CO2 + NADH + H+ (R08549, EC 1.2.1.105). Catalysed by dihydrolipoyl dehydrogenase: Tnap_0180.
alpha-D-Glucose 6-phosphate <=> beta-D-Fructose 6-phosphate (R02740, EC 5.3.1.9). Catalysed by glucose-6-phosphate isomerase: Tnap_1418.
L-Serine => Ammonia + Pyruvate. L-Serine <=> Pyruvate + Ammonia (R00220, EC 4.3.1.19). Catalysed by threonine dehydratase: Tnap_0991.
D-Gluconic acid => 6-Phospho-D-gluconate. ATP + D-Gluconic acid <=> ADP + 6-Phospho-D-gluconate (R01737, EC 2.7.1.12). Catalysed by gluconokinase: Tnap_0225.

Modules complete in this genome:
Cysteine biosynthesis, serine => cysteine (M00021)
Glycolysis, core module involving three-carbon compounds (M00002)
Pentose phosphate pathway (Pentose phosphate cycle) (M00004)
PRPP biosynthesis, ribose-5P => PRPP (M00005)
Pentose phosphate pathway, oxidative phase, glucose-6P => ribulose-5P (M00006)
Glycolysis (Embden-Meyerhof pathway), glucose => pyruvate (M00001)
Pentose phosphate pathway, non-oxidative phase, fructose-6P => ribose-5P (M00007)
Glycine cleavage system (M00621)
Phosphate acetyltransferase-acetate kinase pathway, acetyl-CoA => acetate (M00579)
Pyruvate oxidation, pyruvate => acetyl-CoA (M00307)
